One subsystem of AGORA2 Streptococcus agalactiae GB00999, a genome-scale metabolic model of Streptococcus agalactiae GB00999, version 2.01: 3 reactions and 1 gene.

1. 3-Hydroxy-OPC4-CoA :NAD+ Oxidoreductase
   3-Hydroxy-OPC4-CoA + NAD+ <=> 3-Oxo-OPC4-CoA + H+ + NADH  (cytosol)
   Genes: SAG0378_RS0107440

2. 3-Hydroxy-OPC6-CoA:NAD+ Oxidoreductase
   3-Hydroxy-OPC6-CoA + NAD+ <=> 3-Oxo-OPC6-CoA + H+ + NADH  (cytosol)
   Genes: SAG0378_RS0107440

3. 3-Hydroxy-OPC8-CoA:NAD+ Oxidoreductase
   3-Hydroxy-OPC8-CoA + NAD+ <=> 3-Oxo-OPC8-CoA + H+ + NADH  (cytosol)
   Genes: SAG0378_RS0107440

Subsystem: Fatty acid biosynthesis